Tepidimicrobiaceae_MAG_10__testmultiplegenomes_RAST_fbamodel_SEED_model (TheMEMOLab/SalmonMicrobialGenomeAtlas_SMGA): Propanoate metabolism
Organism: an organism or community that the file does not name
3 reactions and 3 genes.
The model file names no subsystems; reactions are grouped by the subsystem or pathway that their identifiers have in BiGG, VMH, KEGG or MetaCyc, so a group may be only a fragment of its pathway.

1. glycerone phosphate phosphate lyase methylglyoxal forming, EC 4.2.3.3
   Glycerone-phosphate -> Phosphate + 2-Oxopropanal  (cytosol_0)
   Genes: Tepidimicrobiaceae_MAG_10__testmultiplegenomes.RAST.CDS.661

2. S methylmalonyl CoA carboxy lyase propanoyl CoA forming, EC 4.1.1.41, 4.1.1.94, 7.2.4.3
   H+ + D-methylmalonyl-CoA -> CO2 + Propionyl-CoA  (cytosol_0)
   Genes: Tepidimicrobiaceae_MAG_10__testmultiplegenomes.RAST.CDS.1100

3. Propane-1,3-diol:NAD+ 1-oxidoreductase, EC 1.1.1.1, 1.1.1.202
   NADH + H+ + Propanal <-> NAD + Optal  (cytosol_0)
   Genes: Tepidimicrobiaceae_MAG_10__testmultiplegenomes.RAST.CDS.1140